One subsystem of Path2Models BMID000000141197, a genome-scale metabolic model of Asticcacaulis excentricus (strain ATCC 15261 / DSM 4724 / VKM B-1370 / CB 48): 2 reactions and 11 genes.
The model assigns no subsystems; reactions are grouped by the KEGG pathway of their KEGG reaction, so a group may be only a fragment of its pathway. Arrows are two-way because the pipeline did not curate directions.

- H2O + cis-beta-D-glucosyl-2-hydroxycinnamate ⇌ cis-2-coumarate + D-glucopyranose in the intracellular. beta-D-Glucosyl-2-coumarinate glucohydrolase (EC 3.2.1.21), encoded by Astex_1219 or Astex_1373 or Astex_1600 or Astex_1640 or Astex_1947 or Astex_2467 or Astex_2724 or Astex_3224 or Astex_3315 or Astex_3402 or Astex_3404.
- H2O + coumarin ⇌ H(+) + cis-2-coumarate in the intracellular. R04999, no gene assigned.

Subsystem: Phenylpropanoid biosynthesis